# Bacterial secretion system - Sporosarcina sp. FA9
KEGG pathway spoq03070
Organism: Sporosarcina sp. FA9 (Prokaryotes > Bacteria > Bacilli > Sporosarcina)
The steps and any description are KEGG's general ones. This genome's genes are matched to them by orthology.
Only part of this genome's gene assignments is listed here.
Class: Environmental Information Processing > Membrane transport

Genes:
secG (ACP8HH_14420): preprotein translocase subunit SecG [K03075]
